A KEGG organism pathway
Organism: Escherichia coli O55:H7 CB9615 (EPEC) (Prokaryotes > Bacteria > Enterobacteria > Escherichia)
Genes are placed on KEGG's reference pathway by orthology. The organism may not use every step.

Interactions and regulation (reference wiring, genes placed by orthology)
* Key: -> activation, -| inhibition, => induced expression, =| repressed expression, --- binding, -+- dissociation, ..> indirect effect, -/- lost interaction, ... state change.
* ptsI -> ptsH/G2583_4208 [ptsH] (phosphorylation)
* ptsH/G2583_4208 [ptsH] -> the complex of crr + ptsG; nagE; the complex of malX + crr; the complex of ascF + crr; the complex of treB + crr; the complex of murP + crr; the complex of chbC + chbB + chbA; cmtB/cmtA/mtlA; the complex of manZ + manY + manX; the complex of sorM + sorA + sorB + sorF; the complex of agaV + agaE + agaW + agaF; the complex of agaB + agaF + agaD + agaC; the complex of srlE + srlB + srlA; the complex of gatB/G2583_4205 [gatB] + gatC/G2583_4206 [gatC] + gatA/G2583_4204 [gatA]; the complex of ulaA + ulaC + ulaB/G2583_1092 [ulaB] (phosphorylation)
* The complex of crr + ptsG is linked to D-Glucose 6-phosphate (relation type not given)
* The complex of manZ + manY + manX is linked to D-Mannose 6-phosphate (relation type not given)
* nagE is linked to N-Acetyl-D-glucosamine 6-phosphate (relation type not given)
* The complex of malX + crr is linked to Maltose 6'-phosphate/D-Glucose 6-phosphate (relation type not given)
* The complex of sorM + sorA + sorB + sorF is linked to Sorbose 1-phosphate (relation type not given)
* The complex of ascF + crr is linked to Arbutin 6-phosphate/Salicin 6-phosphate/6-Phospho-beta-D-glucosyl-(1,4)-D-glucose (relation type not given)
* The complex of agaB + agaF + agaD + agaC is linked to D-Galactosamine 6-phosphate (relation type not given)
* The complex of agaV + agaE + agaW + agaF is linked to N-Acetyl-D-galactosamine 6-phosphate (relation type not given)
* The complex of murP + crr is linked to N-Acetylmuramic acid 6-phosphate (relation type not given)
* The complex of treB + crr is linked to alpha,alpha'-Trehalose 6-phosphate (relation type not given)
* The complex of gatB/G2583_4205 [gatB] + gatC/G2583_4206 [gatC] + gatA/G2583_4204 [gatA] is linked to Galactitol 1-phosphate (relation type not given)
* The complex of srlE + srlB + srlA is linked to Sorbitol 6-phosphate (relation type not given)
* cmtB/cmtA/mtlA is linked to D-Mannitol 1-phosphate (relation type not given)
* The complex of ulaA + ulaC + ulaB/G2583_1092 [ulaB] is linked to L-Ascorbate 6-phosphate (relation type not given)
* The complex of chbC + chbB + chbA is linked to N,N'-Diacetylchitobiose 6'-phosphate/6-Phospho-beta-D-glucosyl-(1,4)-D-glucose (relation type not given)
* ptsI -> fruB/ptsH/G2583_4208 [ptsH] (phosphorylation)
* fruB/ptsH/G2583_4208 [ptsH] -> fruA (phosphorylation)
* D-Glucose is linked to the complex of crr + ptsG (relation type not given)
* D-Mannose is linked to the complex of manZ + manY + manX (relation type not given)
* fruK is linked to beta-D-Fructose 1,6-bisphosphate (relation type not given)
* N-Acetyl-D-glucosamine is linked to nagE (relation type not given)
* Maltose/D-Glucose is linked to the complex of malX + crr (relation type not given)
* Sorbose is linked to the complex of sorM + sorA + sorB + sorF (relation type not given)
* ptsP -> npr (phosphorylation)
* npr -> ptsN (phosphorylation)
* Arbutin/Salicin/Cellobiose is linked to the complex of ascF + crr (relation type not given)
* N-Acetyl-D-galactosamine is linked to the complex of agaV + agaE + agaW + agaF (relation type not given)
* D-Galactosamine is linked to the complex of agaB + agaF + agaD + agaC (relation type not given)
* Nitrogen is linked to ptsN (relation type not given)
* alpha,alpha-Trehalose is linked to the complex of treB + crr (relation type not given)
* N-Acetylmuramate is linked to the complex of murP + crr (relation type not given)
* D-Sorbitol is linked to the complex of srlE + srlB + srlA (relation type not given)
* Galactitol is linked to the complex of gatB/G2583_4205 [gatB] + gatC/G2583_4206 [gatC] + gatA/G2583_4204 [gatA] (relation type not given)
* Mannitol is linked to cmtB/cmtA/mtlA (relation type not given)
* Ascorbate is linked to the complex of ulaA + ulaC + ulaB/G2583_1092 [ulaB] (relation type not given)
* Cellobiose/Chitobiose is linked to the complex of chbC + chbB + chbA (relation type not given)

Genes
* ptsI (G2583_2948): Phosphoenolpyruvate-protein phosphotransferase [K08483; EC 2.7.3.9]
* ptsH (G2583_2947): PTS system, phosphocarrier protein [K02784]
* G2583_4208: Phosphocarrier, HPr family [K02784]
* crr (G2583_2949): Glucose-specific phosphotransferase enzyme IIA component [K02777; EC 2.7.1.-]
* ptsG (G2583_1361): hypothetical protein [K02779; EC 2.7.1.199]
* nagE (G2583_0840): PTS system, N-acetylglucosamine-specific IICBA component [K02804; EC 2.7.1.193]
* malX (G2583_2015): PTS system, maltose and glucose-specific IIABC component [K02791; EC 2.7.1.199, 2.7.1.208]
* ascF (G2583_3363): PTS system enzyme II ABC (Asc), cryptic, transports specific beta-glucoside [K02753; EC 2.7.1.-]
* glvC (G2583_4477): PTS system arbutin-like IIC component [K02750; EC 2.7.1.208, 2.7.1.-]
* treB (G2583_5069): PTS system, trehalose-specific IIBC component [K02819; EC 2.7.1.201]
* murP (G2583_2960): Phosphoenolpyruvate-dependent sugar phosphotransferase system EIIABC, probable beta-glucoside-specific [K11192; EC 2.7.1.192]
* cmtB (G2583_3592): hypothetical protein [K02798; EC 2.7.1.197]
* cmtA (G2583_3591): PTS system mannitol-specific EIICB component (EIICB-Mtl) (EII-Mtl) [Includes: Mannitol permease IIC component (PTS system mannitol-specific EIIC component)] [K02800; EC 2.7.1.197]
* mtlA (G2583_4335): PTS system, mannitol-specific IIABC component [K02800; EC 2.7.1.197]
* chbA (G2583_2182): N,N-diacetylchitobiose-specific phosphotransferase enzyme IIA component [K02759; EC 2.7.1.196, 2.7.1.205]
* chbB (G2583_2184): PTS system, lactose/cellobiose family IIB subunit precursor [K02760; EC 2.7.1.196, 2.7.1.205]
* chbC (G2583_2183): N,N-diacetylchitobiose permease IIC component [K02761]
* manX (G2583_2266): Putative PTS system, mannose-specific component IIAB [K02794; EC 2.7.1.191]
* manY (G2583_2267): PTS enzyme IIC, mannose-specific [K02795]
* manZ (G2583_2268): Mannose permease IID component [K02796]
* sorF (G2583_4844): PTS system, mannose/fructose/sorbose family, IIA component [K02812; EC 2.7.1.206]
* sorB (G2583_4843): Putative sorbose PTS component [K02813; EC 2.7.1.206]
* sorA (G2583_4842): PTS system, mannose/fructose/sorbose family, IIC component [K02814]
* sorM (G2583_4841): PTS system, mannose/fructose/sorbose family, IID component [K02815]
* agaF (G2583_3858): PTS system, mannose/sorbose-specific, IIA component [K02744; EC 2.7.1.-]
* agaV (G2583_3855): N-acetylgalactosamine-specific PTS system enzyme IIB component [K02745; EC 2.7.1.-]
* agaW (G2583_3856): Putative phosphotransferase system enzyme subunit [K02746]
* agaE (G2583_3857): PTS system N-acetylgalactosamine-specific, IID component [K02747]
* agaB (G2583_3862): PTS system, D galactosamine-specific, IIB component [K10984; EC 2.7.1.-]
* agaC (G2583_3863): N-acetylgalactosamine permease IIC component 1 [K10985]
* agaD (G2583_3864): N-acetylglucosamine transport enzyme IID component 1 [K10986]
* srlB (G2583_3352): sorbitol-6-phosphate dehydrogenase [K02781; EC 2.7.1.198]
* srlE (G2583_3351): Phosphotransferase system sorbitol-specific component IIBC [K02782; EC 2.7.1.198]
* srlA (G2583_3350): Glucitol/sorbitol permease IIC component [K02783]
* gatA (G2583_2626): Galactitol-specific phosphotransferase enzyme IIA component [K02773; EC 2.7.1.200]
* G2583_4204: PEP-dependent sugar transporting PTS family, IIA component [K02773; EC 2.7.1.200]
* gatB (G2583_2625): Galactitol-specific phosphotransferase enzyme IIB component [K02774; EC 2.7.1.200]
* G2583_4205: PEP-dependent sugar transporting PTS family, IIB component [K02774; EC 2.7.1.200]
* gatC (G2583_2624): PTS system, galactitol-specific IIC component [K02775]
* G2583_4206: PEP-dependent sugar transporting PTS family, IIC component [K02775]
* ulaC (G2583_5022): Ascorbate-specific phosphotransferase enzyme IIA component [K02821; EC 2.7.1.194]
* G2583_1092: hypothetical protein [K02822; EC 2.7.1.194]
* ulaB (G2583_5021): Ascorbate-specific phosphotransferase enzyme IIB component [K02822; EC 2.7.1.194]
* ulaA (G2583_1091): Ascorbate-specific PTS system enzyme IIC [K03475]
* ulaA (G2583_5020): ascorbate-specific PTS system enzyme IIC [K03475]
* fruB (G2583_2712): Pts system mannitol-specific eiicba component [K11183; EC 2.7.1.202]
* fruA (G2583_2710): fructose-specific PTS system IIBC component [K02770; EC 2.7.1.202]
* fruK (G2583_2711): 1-phosphofructokinase [K00882; EC 2.7.1.56]
* ptsP (G2583_3483): Phosphoenolpyruvate-protein phosphotransferase [K08484; EC 2.7.3.9]
* npr (G2583_3931): Phosphocarrier protein NPr [K08485]
* ptsN (G2583_3929): PTS IIA-like nitrogen-regulatory protein PtsN [K02806; EC 2.7.1.-]

Compounds on the reference map, across all species
Pyruvate; D-Glucose; Ascorbate; Phosphoenolpyruvate; Sucrose; D-Glucose 6-phosphate; D-Fructose; D-Galactose; N-Acetyl-D-glucosamine; D-Mannose; Cellobiose; Maltose; Lactose; D-Mannose 6-phosphate; D-Glucosamine; D-Glucosamine 6-phosphate; D-Fructose 1,6-bisphosphate; N-Acetyl-D-glucosamine 6-phosphate; Mannitol; D-Mannitol 1-phosphate; alpha,alpha'-Trehalose 6-phosphate; Nitrogen; D-Sorbitol; alpha,alpha-Trehalose; D-Fructose 1-phosphate; Sorbitol 6-phosphate; D-Galactose 6-phosphate; N-Acetyl-D-galactosamine; Salicin; Sorbose; Chitobiose; Galactitol; D-Glucoside; D-Galactosamine; N-Acetylmuramate; Sorbose 1-phosphate; Maltose 6'-phosphate; 2-Amino-2-deoxy-D-gluconate; 6-Phospho-beta-D-glucosyl-(1,4)-D-glucose; Lactose 6'-phosphate; Arbutin; Arbutin 6-phosphate; Salicin 6-phosphate; Galactitol 1-phosphate; N-Acetyl-D-galactosamine 6-phosphate; D-Galactosamine 6-phosphate; 2-O-(alpha-D-Mannosyl)-D-glycerate; L-Ascorbate 6-phosphate; Fructoselysine; Fructoselysine 6-phosphate; Sucrose 6-phosphate; N-Acetylmuramic acid 6-phosphate; 2-O-(6-Phospho-alpha-mannosyl)-D-glycerate; D-Glucosaminate-6-phosphate; Glucoselysine; Glucoselysine-6-phosphate; N,N'-Diacetylchitobiose 6'-phosphate

The pathway described above: Phosphotransferase system (PTS) - Escherichia coli O55:H7 CB9615 (EPEC)
KEGG pathway eok02060
Class: Environmental Information Processing > Membrane transport

The phosphoenolpyruvate (PEP)-dependent phosphotransferase system (PTS) is a major mechanism used by bacteria for uptake of carbohydrates, particularly hexoses, hexitols, and disaccharides, where the source of energy is from PEP. The PTS consists of two general components, enzyme I (EI) and histidine phosphocarrier protein (HPr), and of membrane-bound sugar specific permeases (enzymes II). Each enzyme II (EII) complex consists of one or two hydrophobic integral membrane domains (domains C and D) and two hydrophilic domains (domains A and B). EII complexes may exist as distinct proteins or as a single multidomain protein. The PTS catalyzes the uptake of carbohydrates and their conversion into their respective phosphoesters during transport. There are four successive phosphoryl transfers in the PTS. Initial autophosphorylation of EI, using PEP as a substrate, is followed by transfer of the phosphoryl group from EI to HPr. EIIA catalyzes the self-phosphoryl transfer from HPr after which the phosphoryl group is transferred to histidine or cysteine residues of EIIB. The sugar is transported through the membrane-bound EIIC and is phosphorylated by the appropriate sugar-specific EIIB.

Related pathways
* Fructose and mannose metabolism
